One subsystem of FNED7-bin-7 (celawson87/reverseEcology), a genome-scale metabolic model of an organism or community that the file does not name: 5 reactions and 2 genes.
The model file names no subsystems; reactions are grouped by the subsystem or pathway that their identifiers have in BiGG, VMH, KEGG or MetaCyc, so a group may be only a fragment of its pathway.

1. Geranylgeranyl diphosphate geranylgeranyl diphosphate geranylgeranyltransferase, EC 2.5.1.32, 2.5.1.99
   2 Geranylgeranyl diphosphate -> PPi + H+ + Prephytoene diphosphate  (cytosol)
   Genes: FNED7-bin-7_CDS_449

2. prephytoene diphosphate geranylgeranyl diphosphate geranylgeranyltransferase, EC 2.5.1.32
   Prephytoene diphosphate -> PPi + H+ + 15-cis-Phytoene  (cytosol)
   Genes: FNED7-bin-7_CDS_449

3. prephytoene diphosphate geranylgeranyl diphosphate geranylgeranyltransferase, EC 2.5.1.32
   Prephytoene diphosphate -> PPi + H+ + Phytoene  (cytosol)
   Genes: FNED7-bin-7_CDS_449

4. violaxanthin-neoxanthin isomerase (epoxide-opening), EC 5.3.99.9
   Violaxanthin <-> Neoxanthin  (cytosol)
   Genes: FNED7-bin-7_CDS_653

5. violaxanthin neoxanthin isomerase epoxide opening, EC 5.3.99.9
   9'-cis-Neoxanthin <-> 9-cis-Violaxanthin  (cytosol)
   Genes: FNED7-bin-7_CDS_653

Genes: FNED7-bin-7_CDS_449, FNED7-bin-7_CDS_653

Subsystem: Carotenoid biosynthesis